One subsystem of blankName (saracardoso/Metabolic_Models), a genome-scale metabolic model of Homo sapiens: 25 reactions and 19 genes.

reaction | equation | compartment | EC | gene rule | PMID
MAR00010 | 1-acylglycerol-VLDL pool + H2O → glycerol + fatty acid-VLDL pool | cytosol | 3.1.1.23 | MGLL or ABHD12 or ABHD6 | - Closed in the default model.
MAR00011 | 0.5 fatty acid-chylomicron pool + 0.5 fatty acid-VLDL pool → fatty acid-uptake pool | extracellular | - | - | - Closed in the default model.
MAR00012 | fatty acid-uptake pool → 0.0001 (10Z)-heptadecenoic acid + 0.0001 (11Z,14Z)-eicosadienoic acid + 0.0001 (11Z,14Z,17Z)-eicosatrienoic acid + 0.0001 (13Z)-eicosenoic acid + 0.0001 (13Z)-octadecenoic acid + 0.0001 (13Z,16Z)-docosadienoic acid + 0.0001 (4Z,7Z,10Z,13Z,16Z)-DPA + 0.0001 (6Z,9Z)-octadecadienoic acid + 0.0001 (6Z,9Z,12Z,15Z,18Z)-TPA + 0.0001 (6Z,9Z,12Z,15Z,18Z,21Z)-THA + 0.0001 (7Z)-octadecenoic acid + 0.0001 (7Z)-tetradecenoic acid + 0.0001 (9E)-tetradecenoic acid + 0.0001 (9Z,12Z,15Z,18Z)-TTA + 0.0001 (9Z,12Z,15Z,18Z,21Z)-TPA + 0.0001 10,13,16,19-docosatetraenoic acid + 0.0001 10,13,16-docosatriynoic acid + 0.0001 12,15,18,21-tetracosatetraenoic acid + 0.0001 13,16,19-docosatrienoic acid + 0.0001 7-palmitoleic acid + 0.0001 8,11-eicosadienoic acid + 0.0001 9-eicosenoic acid + 0.0001 9-heptadecylenic acid + 0.0001 adrenic acid + 0.0082 arachidonate + 0.0001 behenic acid + 0.0001 cerotic acid + 0.0001 cis-cetoleic acid + 0.0001 cis-erucic acid + 0.0001 cis-gondoic acid + 0.0001 cis-vaccenic acid + 0.0041 DHA + 0.002 dihomo-gamma-linolenate + 0.0001 DPA + 0.0001 eicosanoate + 0.0001 elaidate + 0.001 EPA + 0.0001 gamma-linolenate + 0.0001 henicosanoic acid + 0.0001 lauric acid + 0.0001 lignocerate + 0.1535 linoleate + 0.0092 linolenate + 0.0001 margaric acid + 0.0001 mead acid + 0.0338 myristic acid + 0.0001 nervonic acid + 0.0001 nonadecylic acid + 0.3837 oleate + 0.0001 omega-3-arachidonic acid + 0.3015 palmitate + 0.0522 palmitolate + 0.0001 pentadecylic acid + 0.0001 physeteric acid + 0.046 stearate + 0.0001 stearidonic acid + 0.0001 tricosanoic acid + 0.0001 tridecylic acid + 0.0001 ximenic acid | extracellular | - | - | - Closed in the default model.
MAR00013 | HDL → 20 cholesterol + 160 cholesterol-ester pool + HDL remnant | extracellular | 3.1.1.34 | LPL | - Closed in the default model.
MAR00014 | LDL → 680 cholesterol + 1515 cholesterol-ester pool + LDL remnant | extracellular | 3.1.1.34 | LPL | - Closed in the default model.
MAR00477 | 2 bile-PC pool + PC-LD pool + PE-LD pool → phospholipids extracellular pool | extracellular | - | - | - Closed in the default model.
MAR01185 | 4(R)-hydroxy-dodec-(6Z)-enoate + CoA → (2E)-dodecenoyl-CoA + H+ + O2 | mitochondria | - | - | -
MAR01227 | 4(S)-hydroxy-dodec-(6Z)-enoate + CoA → (2E)-dodecenoyl-CoA + H+ + O2 | mitochondria | - | - | -
MAR05233 | HDL remnant → 2 apoA1 + 30 H+ + 90 PC-LD pool + 25 PE-LD pool + 30 PS-LD pool + 75 SM pool | lysosome | - | - | - Closed in the default model.
MAR05234 | 2 apoA1 + 20 cholesterol + 160 cholesterol-ester pool + 30 H+ + 90 PC-LD pool + 25 PE-LD pool + 30 PS-LD pool + 75 SM pool → HDL | endoplasmic reticulum | - | - | - Closed in the default model.
MAR05238 | LDL remnant → 25 2-lysolecithin pool + apoB100 + 110 CDP-diacylglycerol-LD-PI pool + 220 H+ + 425 PC-LD pool + 30 PE-LD pool + 160 SM pool | lysosome | - | - | - Closed in the default model.
MAR05239 | 25 2-lysolecithin pool + apoB100 + 110 CDP-diacylglycerol-LD-PI pool + 680 cholesterol + 1515 cholesterol-ester pool + 220 H+ + 425 PC-LD pool + 30 PE-LD pool + 160 SM pool → LDL | endoplasmic reticulum | - | - | - Closed in the default model.
MAR05243 | VLDL remnant → 165 2-lysolecithin pool + apoB100 + 7 apoE + 500 cholesterol + 1645 cholesterol-ester pool + H+ + 2165 PC-LD pool + 185 PE-LD pool + PI pool + 755 SM pool | lysosome | - | - | -
cholesterol-ester pool formation and breakdown | cholesterol-ester pool ⇌ 0.0004 cholesterol-ester-10,13,16,19-docosa + 0.0004 cholesterol-ester-10,13,16-docosa + 0.0004 cholesterol-ester-10-hepta + 0.0004 cholesterol-ester-11,14,17-eico + 0.0004 cholesterol-ester-11,14-eicosa + 0.0004 cholesterol-ester-11-docose + 0.0004 cholesterol-ester-11-eico + 0.0004 cholesterol-ester-12,15,18,21-tetracosa + 0.0004 cholesterol-ester-13,16,19-doco + 0.0004 cholesterol-ester-13,16-docosa + 0.0004 cholesterol-ester-13-docose + 0.0004 cholesterol-ester-13-eicose + 0.0004 cholesterol-ester-13-octade + 0.0004 cholesterol-ester-15-tetra + 0.0278 cholesterol-ester-4,7,10,13,16,19-doco + 0.0038 cholesterol-ester-4,7,10,13,16-docosa + 0.0116 cholesterol-ester-5,8,11,14,17-eico + 0.0004 cholesterol-ester-5,8,11-eico + 0.0004 cholesterol-ester-5-tetra + 0.0004 cholesterol-ester-6,9,12,15,18,21-tetra + 0.0004 cholesterol-ester-6,9,12,15,18-tetraco + 0.0025 cholesterol-ester-6,9,12,15-octa + 0.0004 cholesterol-ester-6,9-octa + 0.0059 cholesterol-ester-7,10,13,16,19-docosa + 0.0014 cholesterol-ester-7,10,13,16-docosa + 0.0004 cholesterol-ester-7-hexa + 0.0004 cholesterol-ester-7-octade + 0.0004 cholesterol-ester-7-tetrade + 0.0115 cholesterol-ester-8,11,14,17-eico + 0.0004 cholesterol-ester-8,11-eico + 0.0004 cholesterol-ester-9,12,15,18,21-tetra + 0.0004 cholesterol-ester-9,12,15,18-tetraco + 0.0004 cholesterol-ester-9-eicose + 0.0004 cholesterol-ester-9-heptade + 0.0004 cholesterol-ester-9-octa + 0.0004 cholesterol-ester-9-tetrade + 0.1083 cholesterol-ester-arach + 0.025 cholesterol-ester-cis-vac + 0.0215 cholesterol-ester-dihomo-gamma + 0.0004 cholesterol-ester-docosa + 0.0004 cholesterol-ester-eico + 0.0029 cholesterol-ester-gamma-lin + 0.0004 cholesterol-ester-heneico + 0.0004 cholesterol-ester-hepta + 0.0004 cholesterol-ester-hexacosa + 0.0004 cholesterol-ester-hexecose + 0.0004 cholesterol-ester-laur + 0.1915 cholesterol-ester-lin + 0.0084 cholesterol-ester-linolen + 0.0133 cholesterol-ester-myrist + 0.0004 cholesterol-ester-nanode + 0.1545 cholesterol-ester-ol + 0.222 cholesterol-ester-palm + 0.0219 cholesterol-ester-palmn + 0.0004 cholesterol-ester-penta + 0.1498 cholesterol-ester-stea + 0.0004 cholesterol-ester-tetraco + 0.0004 cholesterol-ester-trico + 0.0004 cholesterol-ester-tridec | lysosome | - | - | -
MAR05244 | 165 2-lysolecithin pool + apoB100 + 7 apoE + 500 cholesterol + 1645 cholesterol-ester pool + H+ + 2165 PC-LD pool + 185 PE-LD pool + PI pool + 755 SM pool + 10385 TAG-VLDL pool → VLDL | endoplasmic reticulum | - | - | - Closed in the default model.
MAR05247 | chylomicron remnant → 2-lysolecithin pool + apoB48 + apoE + 2 cholesterol + 3 cholesterol-ester pool + 2 H+ + PC-LD pool + PE-LD pool + PI pool + PS-LD pool + SM pool + 90 TAG-chylomicron pool | lysosome | - | - | -
MAR09022 | TAG-extraction → 0.5 TAG-chylomicron pool + 0.5 TAG-VLDL pool | extracellular | - | - | -
1-acylglycerol-3-phosphate pool formation and breakdown | 1-acylglycerol-3P pool ⇌ 0.0004 1-acylglycerol-3P-10,13,16,19-doco + 0.0004 1-acylglycerol-3P-10,13,16-docosa + 0.0004 1-acylglycerol-3P-10-heptade + 0.0004 1-acylglycerol-3P-11,14,17-eico + 0.0004 1-acylglycerol-3P-11,14-eicosa + 0.0004 1-acylglycerol-3P-11-docose + 0.0004 1-acylglycerol-3P-11-eico + 0.0004 1-acylglycerol-3P-12,15,18,21-tetra + 0.0004 1-acylglycerol-3P-13,16,19-doco + 0.0004 1-acylglycerol-3P-13,16-docosa + 0.0004 1-acylglycerol-3P-13-docose + 0.0004 1-acylglycerol-3P-13-eicose + 0.0004 1-acylglycerol-3P-13-octade + 0.0004 1-acylglycerol-3P-15-tetra + 0.0278 1-acylglycerol-3P-4,7,10,13,16,19-doco + 0.0038 1-acylglycerol-3P-4,7,10,13,16-docosa + 0.0116 1-acylglycerol-3P-5,8,11,14,17-eico + 0.0004 1-acylglycerol-3P-5,8,11-eico + 0.0004 1-acylglycerol-3P-5-tetrade + 0.0004 1-acylglycerol-3P-6,9,12,15,18,21-tetra + 0.0004 1-acylglycerol-3P-6,9,12,15,18-tetraco + 0.0025 1-acylglycerol-3P-6,9,12,15-octa + 0.0004 1-acylglycerol-3P-6,9-octa + 0.0059 1-acylglycerol-3P-7,10,13,16,19-docosa + 0.0014 1-acylglycerol-3P-7,10,13,16-docosa + 0.0004 1-acylglycerol-3P-7-hexade + 0.0004 1-acylglycerol-3P-7-octade + 0.0004 1-acylglycerol-3P-7-tetrade + 0.0115 1-acylglycerol-3P-8,11,14,17-eico + 0.0004 1-acylglycerol-3P-8,11-eico + 0.0004 1-acylglycerol-3P-9,12,15,18,21-tetra + 0.0004 1-acylglycerol-3P-9,12,15,18-tetraco + 0.0004 1-acylglycerol-3P-9-eicose + 0.0004 1-acylglycerol-3P-9-heptade + 0.0004 1-acylglycerol-3P-9-octade + 0.0004 1-acylglycerol-3P-9-tetrade + 0.1083 1-acylglycerol-3P-arach + 0.025 1-acylglycerol-3P-cis-vac + 0.0215 1-acylglycerol-3P-dihomo-gamma + 0.0004 1-acylglycerol-3P-docosa + 0.0004 1-acylglycerol-3P-eico + 0.0029 1-acylglycerol-3P-gamma-lin + 0.0004 1-acylglycerol-3P-heneico + 0.0004 1-acylglycerol-3P-heptade + 0.0004 1-acylglycerol-3P-hexacosa + 0.0004 1-acylglycerol-3P-hexecose + 0.0004 1-acylglycerol-3P-laur + 0.1915 1-acylglycerol-3P-lin + 0.0084 1-acylglycerol-3P-linolen + 0.0133 1-acylglycerol-3P-myrist + 0.0004 1-acylglycerol-3P-nanode + 0.1545 1-acylglycerol-3P-ol + 0.222 1-acylglycerol-3P-palm + 0.0219 1-acylglycerol-3P-palmn + 0.0004 1-acylglycerol-3P-pentade + 0.1498 1-acylglycerol-3P-stea + 0.0004 1-acylglycerol-3P-tetraco + 0.0004 1-acylglycerol-3P-trico + 0.0004 1-acylglycerol-3P-tridec | cytosol | - | - | -
MAR00561 | 0.0001 1-acylglycerol-3P-10,13,16,19-doco + 0.0001 1-acylglycerol-3P-10,13,16-docosa + 0.0001 1-acylglycerol-3P-10-heptade + 0.0001 1-acylglycerol-3P-11,14,17-eico + 0.0001 1-acylglycerol-3P-11,14-eicosa + 0.0001 1-acylglycerol-3P-11-docose + 0.0001 1-acylglycerol-3P-11-eico + 0.0001 1-acylglycerol-3P-12,15,18,21-tetra + 0.0001 1-acylglycerol-3P-13,16,19-doco + 0.0001 1-acylglycerol-3P-13,16-docosa + 0.0001 1-acylglycerol-3P-13-docose + 0.0001 1-acylglycerol-3P-13-eicose + 0.0001 1-acylglycerol-3P-13-octade + 0.0001 1-acylglycerol-3P-15-tetra + 0.0081 1-acylglycerol-3P-4,7,10,13,16,19-doco + 0.0016 1-acylglycerol-3P-4,7,10,13,16-docosa + 0.0003 1-acylglycerol-3P-5,8,11,14,17-eico + 0.0001 1-acylglycerol-3P-5,8,11-eico + 0.0001 1-acylglycerol-3P-5-tetrade + 0.0001 1-acylglycerol-3P-6,9,12,15,18,21-tetra + 0.0001 1-acylglycerol-3P-6,9,12,15,18-tetraco + 0.0025 1-acylglycerol-3P-6,9,12,15-octa + 0.0001 1-acylglycerol-3P-6,9-octa + 0.0018 1-acylglycerol-3P-7,10,13,16,19-docosa + 0.0032 1-acylglycerol-3P-7,10,13,16-docosa + 0.0229 1-acylglycerol-3P-7-hexade + 0.0001 1-acylglycerol-3P-7-octade + 0.0001 1-acylglycerol-3P-7-tetrade + 0.0001 1-acylglycerol-3P-8,11,14,17-eico + 0.0001 1-acylglycerol-3P-8,11-eico + 0.0001 1-acylglycerol-3P-9,12,15,18,21-tetra + 0.0001 1-acylglycerol-3P-9,12,15,18-tetraco + 0.0001 1-acylglycerol-3P-9-eicose + 0.0001 1-acylglycerol-3P-9-heptade + 0.0001 1-acylglycerol-3P-9-octade + 0.0001 1-acylglycerol-3P-9-tetrade + 0.0521 1-acylglycerol-3P-arach + 0.0217 1-acylglycerol-3P-cis-vac + 0.0023 1-acylglycerol-3P-dihomo-gamma + 0.0001 1-acylglycerol-3P-docosa + 0.0001 1-acylglycerol-3P-eico + 0.003 1-acylglycerol-3P-gamma-lin + 0.0001 1-acylglycerol-3P-heneico + 0.0001 1-acylglycerol-3P-heptade + 0.0001 1-acylglycerol-3P-hexacosa + 0.0001 1-acylglycerol-3P-hexecose + 0.0001 1-acylglycerol-3P-laur + 0.281 1-acylglycerol-3P-lin + 0.0119 1-acylglycerol-3P-linolen + 0.0024 1-acylglycerol-3P-myrist + 0.0001 1-acylglycerol-3P-nanode + 0.4226 1-acylglycerol-3P-ol + 0.12 1-acylglycerol-3P-palm + 0.0001 1-acylglycerol-3P-palmn + 0.0001 1-acylglycerol-3P-pentade + 0.0384 1-acylglycerol-3P-stea + 0.0001 1-acylglycerol-3P-tetraco + 0.0001 1-acylglycerol-3P-trico + 0.0001 1-acylglycerol-3P-tridec → 1-acylglycerol-3P-bile-PC pool | cytosol | - | - | 3111757
acyl-CoA pool formation and breakdown | acyl-CoA pool → 0.0004 (10Z)-heptadecenoyl-CoA + 0.0004 (11Z)-docosenoyl-CoA + 0.0004 (11Z)-eicosenoyl-CoA + 0.0004 (11Z,14Z)-eicosadienoyl-CoA + 0.0004 (11Z,14Z,17Z)-eicosatrienoyl-CoA + 0.0004 (13Z)-docosenoyl-CoA + 0.0004 (13Z)-eicosenoyl-CoA + 0.0004 (13Z)-octadecenoyl-CoA + 0.0004 (13Z,16Z)-docosadienoyl-CoA + 0.0004 (15Z)-tetracosenoyl-CoA + 0.0038 (4Z,7Z,10Z,13Z,16Z)-docosapentaenoyl-CoA + 0.0278 (4Z,7Z,10Z,13Z,16Z,19Z)-docosahexaenoyl-CoA + 0.0004 (5Z,8Z,11Z)-eicosatrienoyl-CoA + 0.0116 (5Z,8Z,11Z,14Z,17Z)-eicosapentaenoyl-CoA + 0.0004 (6Z,9Z)-octadecadienoyl-CoA + 0.0025 (6Z,9Z,12Z,15Z)-octadecatetraenoyl-CoA + 0.0004 (6Z,9Z,12Z,15Z,18Z)-tetracosapentaenoyl-CoA + 0.0004 (6Z,9Z,12Z,15Z,18Z,21Z)-tetracosahexaenoyl-CoA + 0.0004 (7Z)-octadecenoyl-CoA + 0.0004 (7Z)-tetradecenoyl-CoA + 0.0014 (7Z,10Z,13Z,16Z)-docosatetraenoyl-CoA + 0.0059 (7Z,10Z,13Z,16Z,19Z)-docosapentaenoyl-CoA + 0.0004 (8Z,11Z)-eicosadienoyl-CoA + 0.0115 (8Z,11Z,14Z,17Z)-eicosatetraenoyl-CoA + 0.0004 (9E)-octadecenoyl-CoA + 0.0004 (9E)-tetradecenoyl-CoA + 0.0004 (9Z,12Z,15Z,18Z)-tetracosatetraenoyl-CoA + 0.0004 (9Z,12Z,15Z,18Z,21Z)-tetracosapentaenoyl-CoA + 0.0004 10,13,16,19-docosatetraenoyl-CoA + 0.0004 10,13,16-docosatrienoyl-CoA + 0.0004 12,15,18,21-tetracosatetraenoyl-CoA + 0.0004 13,16,19-docosatrienoyl-CoA + 0.0004 5-tetradecenoyl-CoA + 0.0004 7-hexadecenoyl-CoA + 0.0004 9-eicosenoyl-CoA + 0.0004 9-heptadecenoyl-CoA + 0.1083 arachidonyl-CoA + 0.025 cis-vaccenoyl-CoA + 0.0215 dihomo-gamma-linolenoyl-CoA + 0.0004 docosanoyl-CoA + 0.0004 eicosanoyl-CoA + 0.0029 gamma-linolenoyl-CoA + 0.0004 heneicosanoyl-CoA + 0.0004 heptadecanoyl-CoA + 0.0004 hexacosanoyl-CoA + 0.0004 hexacosenoyl-CoA + 0.0004 lauroyl-CoA + 0.0084 linolenoyl-CoA + 0.1915 linoleoyl-CoA + 0.0133 myristoyl-CoA + 0.0004 nonadecanoyl-CoA + 0.1545 oleoyl-CoA + 0.0219 palmitoleoyl-CoA + 0.222 palmitoyl-CoA + 0.0004 pentadecanoyl-CoA + 0.1498 stearoyl-CoA + 0.0004 tetracosanoyl-CoA + 0.0004 tricosanoyl-CoA + 0.0004 tridecanoyl-CoA | cytosol | - | - | - Closed in the default model.
MAR00553 | 0.0001 (10Z)-heptadecenoyl-CoA + 0.0001 (11Z)-docosenoyl-CoA + 0.0001 (11Z)-eicosenoyl-CoA + 0.0001 (11Z,14Z)-eicosadienoyl-CoA + 0.0001 (11Z,14Z,17Z)-eicosatrienoyl-CoA + 0.0001 (13Z)-docosenoyl-CoA + 0.0001 (13Z)-eicosenoyl-CoA + 0.0001 (13Z)-octadecenoyl-CoA + 0.0001 (13Z,16Z)-docosadienoyl-CoA + 0.0001 (15Z)-tetracosenoyl-CoA + 0.0016 (4Z,7Z,10Z,13Z,16Z)-docosapentaenoyl-CoA + 0.0081 (4Z,7Z,10Z,13Z,16Z,19Z)-docosahexaenoyl-CoA + 0.0001 (5Z,8Z,11Z)-eicosatrienoyl-CoA + 0.0003 (5Z,8Z,11Z,14Z,17Z)-eicosapentaenoyl-CoA + 0.0001 (6Z,9Z)-octadecadienoyl-CoA + 0.0025 (6Z,9Z,12Z,15Z)-octadecatetraenoyl-CoA + 0.0001 (6Z,9Z,12Z,15Z,18Z)-tetracosapentaenoyl-CoA + 0.0001 (6Z,9Z,12Z,15Z,18Z,21Z)-tetracosahexaenoyl-CoA + 0.0001 (7Z)-octadecenoyl-CoA + 0.0001 (7Z)-tetradecenoyl-CoA + 0.0032 (7Z,10Z,13Z,16Z)-docosatetraenoyl-CoA + 0.0018 (7Z,10Z,13Z,16Z,19Z)-docosapentaenoyl-CoA + 0.0001 (8Z,11Z)-eicosadienoyl-CoA + 0.0001 (8Z,11Z,14Z,17Z)-eicosatetraenoyl-CoA + 0.0001 (9E)-octadecenoyl-CoA + 0.0001 (9E)-tetradecenoyl-CoA + 0.0001 (9Z,12Z,15Z,18Z)-tetracosatetraenoyl-CoA + 0.0001 (9Z,12Z,15Z,18Z,21Z)-tetracosapentaenoyl-CoA + 0.0001 10,13,16,19-docosatetraenoyl-CoA + 0.0001 10,13,16-docosatrienoyl-CoA + 0.0001 12,15,18,21-tetracosatetraenoyl-CoA + 0.0001 13,16,19-docosatrienoyl-CoA + 0.0001 5-tetradecenoyl-CoA + 0.0229 7-hexadecenoyl-CoA + 0.0001 9-eicosenoyl-CoA + 0.0001 9-heptadecenoyl-CoA + 0.0521 arachidonyl-CoA + 0.0217 cis-vaccenoyl-CoA + 0.0023 dihomo-gamma-linolenoyl-CoA + 0.0001 docosanoyl-CoA + 0.0001 eicosanoyl-CoA + 0.003 gamma-linolenoyl-CoA + 0.0001 heneicosanoyl-CoA + 0.0001 heptadecanoyl-CoA + 0.0001 hexacosanoyl-CoA + 0.0001 hexacosenoyl-CoA + 0.0001 lauroyl-CoA + 0.0119 linolenoyl-CoA + 0.281 linoleoyl-CoA + 0.0024 myristoyl-CoA + 0.0001 nonadecanoyl-CoA + 0.4226 oleoyl-CoA + 0.0001 palmitoleoyl-CoA + 0.12 palmitoyl-CoA + 0.0001 pentadecanoyl-CoA + 0.0384 stearoyl-CoA + 0.0001 tetracosanoyl-CoA + 0.0001 tricosanoyl-CoA + 0.0001 tridecanoyl-CoA → acyl-CoA-bile-PC pool | cytosol | - | - | 3111757
cholesterol-ester pool formation and breakdown | cholesterol-ester pool ⇌ 0.0004 cholesterol-ester-10,13,16,19-docosa + 0.0004 cholesterol-ester-10,13,16-docosa + 0.0004 cholesterol-ester-10-hepta + 0.0004 cholesterol-ester-11,14,17-eico + 0.0004 cholesterol-ester-11,14-eicosa + 0.0004 cholesterol-ester-11-docose + 0.0004 cholesterol-ester-11-eico + 0.0004 cholesterol-ester-12,15,18,21-tetracosa + 0.0004 cholesterol-ester-13,16,19-doco + 0.0004 cholesterol-ester-13,16-docosa + 0.0004 cholesterol-ester-13-docose + 0.0004 cholesterol-ester-13-eicose + 0.0004 cholesterol-ester-13-octade + 0.0004 cholesterol-ester-15-tetra + 0.0278 cholesterol-ester-4,7,10,13,16,19-doco + 0.0038 cholesterol-ester-4,7,10,13,16-docosa + 0.0116 cholesterol-ester-5,8,11,14,17-eico + 0.0004 cholesterol-ester-5,8,11-eico + 0.0004 cholesterol-ester-5-tetra + 0.0004 cholesterol-ester-6,9,12,15,18,21-tetra + 0.0004 cholesterol-ester-6,9,12,15,18-tetraco + 0.0025 cholesterol-ester-6,9,12,15-octa + 0.0004 cholesterol-ester-6,9-octa + 0.0059 cholesterol-ester-7,10,13,16,19-docosa + 0.0014 cholesterol-ester-7,10,13,16-docosa + 0.0004 cholesterol-ester-7-hexa + 0.0004 cholesterol-ester-7-octade + 0.0004 cholesterol-ester-7-tetrade + 0.0115 cholesterol-ester-8,11,14,17-eico + 0.0004 cholesterol-ester-8,11-eico + 0.0004 cholesterol-ester-9,12,15,18,21-tetra + 0.0004 cholesterol-ester-9,12,15,18-tetraco + 0.0004 cholesterol-ester-9-eicose + 0.0004 cholesterol-ester-9-heptade + 0.0004 cholesterol-ester-9-octa + 0.0004 cholesterol-ester-9-tetrade + 0.1083 cholesterol-ester-arach + 0.025 cholesterol-ester-cis-vac + 0.0215 cholesterol-ester-dihomo-gamma + 0.0004 cholesterol-ester-docosa + 0.0004 cholesterol-ester-eico + 0.0029 cholesterol-ester-gamma-lin + 0.0004 cholesterol-ester-heneico + 0.0004 cholesterol-ester-hepta + 0.0004 cholesterol-ester-hexacosa + 0.0004 cholesterol-ester-hexecose + 0.0004 cholesterol-ester-laur + 0.1915 cholesterol-ester-lin + 0.0084 cholesterol-ester-linolen + 0.0133 cholesterol-ester-myrist + 0.0004 cholesterol-ester-nanode + 0.1545 cholesterol-ester-ol + 0.222 cholesterol-ester-palm + 0.0219 cholesterol-ester-palmn + 0.0004 cholesterol-ester-penta + 0.1498 cholesterol-ester-stea + 0.0004 cholesterol-ester-tetraco + 0.0004 cholesterol-ester-trico + 0.0004 cholesterol-ester-tridec | endoplasmic reticulum | - | - | -
MAR00031 | 0.19 1,2-diacylglycerol-LD-TAG pool + 0.0014 1-acyl-PE pool + 0.0024 1-radyl-2-acyl-sn-glycero-3-phosphocholine + 0.0006 2-lysolecithin pool + 0.005 cholesterol + 0.34 cholesterol-ester pool + 0.0008 O-1-alk-1-enyl-2-acyl-sn-glycero-3-phosphoethanolamine + 0.0092 PC-LD pool + 0.0034 PE-LD pool + 0.0016 PI pool + 0.0002 PS-LD pool + 0.0004 SM pool + 0.44 TAG-LD pool + 0.005 fatty acid pool → lipid droplet | cytosol | - | PLIN3 or FITM1 or PLIN2 or PLIN1 or PLIN4 or BSCL2 or CIDEA or FITM2 | -
MAR00032 | lipid droplet → 0.19 1,2-diacylglycerol-LD-TAG pool + 0.0014 1-acyl-PE pool + 0.0024 1-radyl-2-acyl-sn-glycero-3-phosphocholine + 0.0006 2-lysolecithin pool + 0.005 cholesterol + 0.34 cholesterol-ester pool + 0.0008 O-1-alk-1-enyl-2-acyl-sn-glycero-3-phosphoethanolamine + 0.0092 PC-LD pool + 0.0034 PE-LD pool + 0.0016 PI pool + 0.0002 PS-LD pool + 0.0004 SM pool + 0.44 TAG-LD pool + 0.005 fatty acid pool | cytosol | - | PRKACA or PRKACB or PRKACG or FABP4 or PPP1CA or PPP1CC or PPP1CB | -
Fatty acid pool formation and breakdown | fatty acid pool ⇌ 0.0004 (10Z)-heptadecenoic acid + 0.0004 (11Z,14Z)-eicosadienoic acid + 0.0004 (11Z,14Z,17Z)-eicosatrienoic acid + 0.0004 (13Z)-eicosenoic acid + 0.0004 (13Z)-octadecenoic acid + 0.0004 (13Z,16Z)-docosadienoic acid + 0.0038 (4Z,7Z,10Z,13Z,16Z)-DPA + 0.0004 (6Z,9Z)-octadecadienoic acid + 0.0004 (6Z,9Z,12Z,15Z,18Z)-TPA + 0.0004 (6Z,9Z,12Z,15Z,18Z,21Z)-THA + 0.0004 (7Z)-octadecenoic acid + 0.0004 (7Z)-tetradecenoic acid + 0.0004 (9E)-tetradecenoic acid + 0.0004 (9Z,12Z,15Z,18Z)-TTA + 0.0004 (9Z,12Z,15Z,18Z,21Z)-TPA + 0.0004 10,13,16,19-docosatetraenoic acid + 0.0004 10,13,16-docosatriynoic acid + 0.0004 12,15,18,21-tetracosatetraenoic acid + 0.0004 13,16,19-docosatrienoic acid + 0.0004 7-palmitoleic acid + 0.0004 8,11-eicosadienoic acid + 0.0004 9-eicosenoic acid + 0.0004 9-heptadecylenic acid + 0.0014 adrenic acid + 0.1083 arachidonate + 0.0004 behenic acid + 0.0004 cerotic acid + 0.0004 cis-cetoleic acid + 0.0004 cis-erucic acid + 0.0004 cis-gondoic acid + 0.025 cis-vaccenic acid + 0.0278 DHA + 0.0215 dihomo-gamma-linolenate + 0.0059 DPA + 0.0004 eicosanoate + 0.0004 elaidate + 0.0116 EPA + 0.0029 gamma-linolenate + 0.0004 henicosanoic acid + 0.0004 lauric acid + 0.0004 lignocerate + 0.1915 linoleate + 0.0084 linolenate + 0.0004 margaric acid + 0.0004 mead acid + 0.0133 myristic acid + 0.0004 nervonic acid + 0.0004 nonadecylic acid + 0.1545 oleate + 0.0115 omega-3-arachidonic acid + 0.222 palmitate + 0.0219 palmitolate + 0.0004 pentadecylic acid + 0.0004 physeteric acid + 0.1498 stearate + 0.0025 stearidonic acid + 0.0004 tricosanoic acid + 0.0004 tridecylic acid + 0.0004 ximenic acid | cytosol | - | - | -

Subsystem: Pool reactions